One subsystem of AGORA2 Clostridium botulinum B1 str Okra, a genome-scale metabolic model of Clostridium botulinum B1 str Okra, version 2.01: 15 reactions and 17 genes.

reaction | equation | compartment | EC | gene rule | PMID
ATP phosphoribosyltransferase | ATP + 5-Phospho-alpha-D-ribose 1-diphosphate -> Diphosphate + 1-(5-Phosphoribosyl)-ATP | cytosol | 2.4.2.17 | 498213.7.1714_2.peg or 498213.7.1715_1.peg | -
phosphoribosyl-ATP pyrophosphatase | H2O + 1-(5-Phosphoribosyl)-ATP -> H+ + Diphosphate + 1-(5-Phosphoribosyl)-AMP | cytosol | 3.6.1.31 | 498213.7.1723_4.peg | -
phosphoribosyl-AMP cyclohydrolase | H2O + 1-(5-Phosphoribosyl)-AMP -> 1-(5-Phosphoribosyl)-5-[(5-phosphoribosylamino)methylideneamino]imidazole-4-carboxamide | cytosol | 3.5.4.19 | 498213.7.1722_5.peg | -
1-(5-phosphoribosyl)-5-[(5-phosphoribosylamino)methylideneamino)imidazole-4-carboxamide isomerase | 1-(5-Phosphoribosyl)-5-[(5-phosphoribosylamino)methylideneamino]imidazole-4-carboxamide <-> 5-[(5-phospho-1-deoxyribulos-1-ylamino)methylideneamino]-1-(5-phosphoribosyl)imidazole-4-carboxamide | cytosol | 5.3.1.16 | 498213.7.1719_6.peg | -
Imidazole-glycerol-3-phosphate synthase | L-glutamine + 5-[(5-phospho-1-deoxyribulos-1-ylamino)methylideneamino]-1-(5-phosphoribosyl)imidazole-4-carboxamide -> 5-Amino-1-(5-Phospho-D-ribosyl)imidazole-4-carboxamide + D-erythro-1-(Imidazol-4-yl)glycerol 3-phosphate + L-glutamate + H+ | cytosol | 2.4.2.- | 498213.7.1718_7.peg | -
imidazoleglycerol-phosphate dehydratase | D-erythro-1-(Imidazol-4-yl)glycerol 3-phosphate -> H2O + 3-(Imidazol-4-yl)-2-oxopropyl phosphate | cytosol | 4.2.1.19 | 498213.7.1717_8.peg | -
Histidinol-phosphate aminotransferase (EC 2.6.1.9) | 2-Oxoglutarate + L-Histidinol phosphate <-> L-glutamate + 3-(Imidazol-4-yl)-2-oxopropyl phosphate | cytosol | 2.6.1.9 | 498213.7.1720_9.peg | -
formimidoylglutamase | N-Formimidoyl-L-glutamate + H2O + H+ -> Formamide + L-glutamate | cytosol | 3.5.3.8 | CLD_RS14600 | -
histidinol-phosphatase | H2O + L-Histidinol phosphate -> L-Histidinol + phosphate | cytosol | 3.1.3.15 | 498213.7.2665_11.peg | -
histidinol dehydrogenase | H2O + L-Histidinol + 2 NAD+ -> 3 H+ + L-histidine + 2 NADH | cytosol | 1.1.1.23 | 498213.7.1716_15.peg | -
L-histidinol:NAD+ oxidoreductase | L-Histidinol + NAD+ <-> H+ + L-Histidinal + NADH | cytosol | - | (WP_004451718.1 or CLD_RS08150) or (WP_004451718.1 or CLD_RS08150) | -
L-histidinal:NAD+ oxidoreductase | H2O + L-Histidinal + NAD+ -> 2 H+ + L-histidine + NADH | cytosol | - | (WP_004451718.1 or CLD_RS08150) or (WP_004451718.1 or CLD_RS08150) | -
Imidazole Acetaldeyde Dehydrogenase | H2O + imidazole-4-acetaldehyde + NAD+ -> 2 H+ + imidazol-4-ylacetate + NADH | cytosol | 1.2.1.3 | CLD_RS05805 or WP_012340075.1 | -
iad[c] amidohydrolase | H2O + Indole-3-acetamide -> indole-3-acetate + Ammonium | cytosol | 3.5.1.4 | CLD_RS08985 | -
N-Formyl-L-aspartate amidohydrolase | H2O + N-Formyl-L-aspartate <-> L-aspartate + Formate | cytosol | - | CLD_RS05965 | -

Genes: 498213.7.1714_2.peg, 498213.7.1715_1.peg, CLD_RS14600, 498213.7.1716_15.peg, WP_004451718.1, CLD_RS08150, 498213.7.2665_11.peg, 498213.7.1720_9.peg, 498213.7.1718_7.peg, 498213.7.1717_8.peg, CLD_RS05805, WP_012340075.1, CLD_RS08985, CLD_RS05965, 498213.7.1722_5.peg, 498213.7.1723_4.peg, 498213.7.1719_6.peg

Subsystem: Histidine metabolism